Mus musculus (SchroederLabWSU/ecMMU1868-TPS): Transport, mitochondrial (part 9 of 9)
Organism: Mus musculus
1583 reactions and 54 genes.

- Deoxyadenosine Diphosphate [cytoplasm] + Deoxyguanosine-5'-Diphosphate [mitochondrion] + 0.308071 prot_Q80XJ6 [cytoplasm] => Deoxyadenosine Diphosphate [mitochondrion] + Deoxyguanosine-5'-Diphosphate [cytoplasm]. DADP transport via dGDP antiport, encoded by Slc25a19.
- Deoxyadenosine Diphosphate [mitochondrion] + Deoxythymidine-5'-Diphosphate [cytoplasm] + 0.308071 prot_Q80XJ6 [cytoplasm] => Deoxyadenosine Diphosphate [cytoplasm] + Deoxythymidine-5'-Diphosphate [mitochondrion]. DTDP transport via dADP antiport, encoded by Slc25a19.
- ADP [mitochondrion] + Deoxyadenosine Diphosphate [cytoplasm] + 0.202185 prot_Q80XJ6 [cytoplasm] => ADP [cytoplasm] + Deoxyadenosine Diphosphate [mitochondrion]. DADP transport via ADP antiport, encoded by Slc25a19.
- Deoxyadenosine Diphosphate [mitochondrion] + Deoxyuridine-5'-Triphosphate [cytoplasm] + 0.308071 prot_Q80XJ6 [cytoplasm] => Deoxyadenosine Diphosphate [cytoplasm] + Deoxyuridine-5'-Triphosphate [mitochondrion]. DUTP transport via dADP antiport, encoded by Slc25a19.
- ATP [mitochondrion] + Deoxyadenosine Diphosphate [cytoplasm] + 0.224157 prot_Q80XJ6 [cytoplasm] => ATP [cytoplasm] + Deoxyadenosine Diphosphate [mitochondrion]. DADP transport via ATP antiport, encoded by Slc25a19.
- Deoxyadenosine Diphosphate [mitochondrion] + Deoxythymidine-5'-Triphosphate [cytoplasm] + 0.308071 prot_Q80XJ6 [cytoplasm] => Deoxyadenosine Diphosphate [cytoplasm] + Deoxythymidine-5'-Triphosphate [mitochondrion]. DTTP transport via dADP antiport, encoded by Slc25a19.
- Deoxyadenosine Diphosphate [mitochondrion] + Deoxycytidine-5'-Triphosphate [cytoplasm] + 0.21378 prot_Q80XJ6 [cytoplasm] => Deoxyadenosine Diphosphate [cytoplasm] + Deoxycytidine-5'-Triphosphate [mitochondrion]. DCTP transport via dADP antiport, encoded by Slc25a19.
- Deoxyadenosine Diphosphate [mitochondrion] + Deoxyguanosine-5'-Triphosphate [cytoplasm] + 0.308071 prot_Q80XJ6 [cytoplasm] => Deoxyadenosine Diphosphate [cytoplasm] + Deoxyguanosine-5'-Triphosphate [mitochondrion]. DGTP transport via dADP antiport, encoded by Slc25a19.
- Deoxyadenosine Diphosphate [mitochondrion] + Deoxyadenosine Triphosphate [cytoplasm] + 0.308071 prot_Q80XJ6 [cytoplasm] => Deoxyadenosine Diphosphate [cytoplasm] + Deoxyadenosine Triphosphate [mitochondrion]. Deoxynucleotide carrier (datp), mitochondrial, encoded by Slc25a19.
- Deoxythymidine-5'-Diphosphate [mitochondrion] + Deoxyuridine-5'-Diphosphate [cytoplasm] + 0.28993 prot_Q80XJ6 [cytoplasm] => Deoxythymidine-5'-Diphosphate [cytoplasm] + Deoxyuridine-5'-Diphosphate [mitochondrion]. DUDP transport via dTDP antiport, encoded by Slc25a19.
- ATP [mitochondrion] + Deoxythymidine-5'-Diphosphate [cytoplasm] + 0.224157 prot_Q80XJ6 [cytoplasm] => ATP [cytoplasm] + Deoxythymidine-5'-Diphosphate [mitochondrion]. DTDP transport via ATP antiport, encoded by Slc25a19.
- Deoxythymidine-5'-Diphosphate [mitochondrion] + Deoxyuridine-5'-Triphosphate [cytoplasm] + 0.319055 prot_Q80XJ6 [cytoplasm] => Deoxythymidine-5'-Diphosphate [cytoplasm] + Deoxyuridine-5'-Triphosphate [mitochondrion]. DUTP transport via dTDP antiport, encoded by Slc25a19.
- ADP [mitochondrion] + Deoxythymidine-5'-Diphosphate [cytoplasm] + 0.202185 prot_Q80XJ6 [cytoplasm] => ADP [cytoplasm] + Deoxythymidine-5'-Diphosphate [mitochondrion]. DTDP transport via ADP antiport, encoded by Slc25a19.
- Deoxythymidine-5'-Diphosphate [mitochondrion] + Deoxythymidine-5'-Triphosphate [cytoplasm] + 0.315291 prot_Q80XJ6 [cytoplasm] => Deoxythymidine-5'-Diphosphate [cytoplasm] + Deoxythymidine-5'-Triphosphate [mitochondrion]. Deoxynucleotide carrier (dttp), mitochondrial, encoded by Slc25a19.
- Deoxyguanosine-5'-Diphosphate [mitochondrion] + Deoxythymidine-5'-Diphosphate [cytoplasm] + 1.06438 prot_Q80XJ6 [cytoplasm] => Deoxyguanosine-5'-Diphosphate [cytoplasm] + Deoxythymidine-5'-Diphosphate [mitochondrion]. DTDP transport via dGTP antiport, encoded by Slc25a19.
- ATP [mitochondrion] + Deoxyguanosine-5'-Diphosphate [cytoplasm] + 0.224157 prot_Q80XJ6 [cytoplasm] => ATP [cytoplasm] + Deoxyguanosine-5'-Diphosphate [mitochondrion]. DGDP transport via ATP antiport, encoded by Slc25a19.
- Deoxyguanosine-5'-Diphosphate [mitochondrion] + Deoxyuridine-5'-Diphosphate [cytoplasm] + 0.28993 prot_Q80XJ6 [cytoplasm] => Deoxyguanosine-5'-Diphosphate [cytoplasm] + Deoxyuridine-5'-Diphosphate [mitochondrion]. DUDP transport via dGDP antiport, encoded by Slc25a19.
- ADP [mitochondrion] + Deoxyguanosine-5'-Diphosphate [cytoplasm] + 0.202185 prot_Q80XJ6 [cytoplasm] => ADP [cytoplasm] + Deoxyguanosine-5'-Diphosphate [mitochondrion]. Mitochondrial Carrier (MC) TCDB:2.A.29.16.1, encoded by Slc25a19.
- Deoxycytidine-5'-Diphosphate [cytoplasm] + Deoxyguanosine-5'-Diphosphate [mitochondrion] + 1.06438 prot_Q80XJ6 [cytoplasm] => Deoxycytidine-5'-Diphosphate [mitochondrion] + Deoxyguanosine-5'-Diphosphate [cytoplasm]. DCDP transport via dGDP antiport, encoded by Slc25a19.
- Deoxycytidine-5'-Diphosphate [mitochondrion] + Deoxyuridine-5'-Diphosphate [cytoplasm] + 0.28993 prot_Q80XJ6 [cytoplasm] => Deoxycytidine-5'-Diphosphate [cytoplasm] + Deoxyuridine-5'-Diphosphate [mitochondrion]. DUDP transport via dCDP antiport, encoded by Slc25a19.
- ADP [mitochondrion] + Deoxycytidine-5'-Diphosphate [cytoplasm] + 0.202185 prot_Q80XJ6 [cytoplasm] => ADP [cytoplasm] + Deoxycytidine-5'-Diphosphate [mitochondrion]. DCDP transport via ADP antiport, encoded by Slc25a19.
- Deoxycytidine-5'-Diphosphate [mitochondrion] + Deoxythymidine-5'-Diphosphate [cytoplasm] + 1.06438 prot_Q80XJ6 [cytoplasm] => Deoxycytidine-5'-Diphosphate [cytoplasm] + Deoxythymidine-5'-Diphosphate [mitochondrion]. DTDP transport via dCDP antiport, encoded by Slc25a19.
- ATP [mitochondrion] + Deoxycytidine-5'-Diphosphate [cytoplasm] + 0.224157 prot_Q80XJ6 [cytoplasm] => ATP [cytoplasm] + Deoxycytidine-5'-Diphosphate [mitochondrion]. DCDP transport via ATP antiport, encoded by Slc25a19.
- Deoxyadenosine Triphosphate [cytoplasm] + Deoxycytidine-5'-Diphosphate [mitochondrion] + 0.3376 prot_Q80XJ6 [cytoplasm] => Deoxyadenosine Triphosphate [mitochondrion] + Deoxycytidine-5'-Diphosphate [cytoplasm]. DATP transport via dCDP antiport, encoded by Slc25a19.
- Deoxycytidine-5'-Diphosphate [mitochondrion] + Deoxyuridine-5'-Triphosphate [cytoplasm] + 0.319055 prot_Q80XJ6 [cytoplasm] => Deoxycytidine-5'-Diphosphate [cytoplasm] + Deoxyuridine-5'-Triphosphate [mitochondrion]. DUTP transport via dCDP antiport, encoded by Slc25a19.
- Deoxycytidine-5'-Diphosphate [mitochondrion] + Deoxythymidine-5'-Triphosphate [cytoplasm] + 0.315291 prot_Q80XJ6 [cytoplasm] => Deoxycytidine-5'-Diphosphate [cytoplasm] + Deoxythymidine-5'-Triphosphate [mitochondrion]. DTTP transport via dCDP antiport, encoded by Slc25a19.
- Deoxycytidine-5'-Diphosphate [mitochondrion] + Deoxycytidine-5'-Triphosphate [cytoplasm] + 0.21378 prot_Q80XJ6 [cytoplasm] => Deoxycytidine-5'-Diphosphate [cytoplasm] + Deoxycytidine-5'-Triphosphate [mitochondrion]. Deoxynucleotide carrier (dctp), mitochondrial, encoded by Slc25a19.
- Deoxycytidine-5'-Diphosphate [mitochondrion] + Deoxyguanosine-5'-Triphosphate [cytoplasm] + 1.06438 prot_Q80XJ6 [cytoplasm] => Deoxycytidine-5'-Diphosphate [cytoplasm] + Deoxyguanosine-5'-Triphosphate [mitochondrion]. DGTP transport via dCDP antiport, encoded by Slc25a19.
- Deoxyadenosine Triphosphate [cytoplasm] + Deoxythymidine-5'-Diphosphate [mitochondrion] + 0.3376 prot_Q80XJ6 [cytoplasm] => Deoxyadenosine Triphosphate [mitochondrion] + Deoxythymidine-5'-Diphosphate [cytoplasm]. DATP transport via dTDP antiport, encoded by Slc25a19.
- Deoxyguanosine-5'-Triphosphate [cytoplasm] + Deoxythymidine-5'-Diphosphate [mitochondrion] + 1.06438 prot_Q80XJ6 [cytoplasm] => Deoxyguanosine-5'-Triphosphate [mitochondrion] + Deoxythymidine-5'-Diphosphate [cytoplasm]. DGTP transport via dTDP antiport, encoded by Slc25a19.
- Deoxyuridine-5'-Diphosphate [mitochondrion] + Deoxyuridine-5'-Triphosphate [cytoplasm] + 0.28993 prot_Q80XJ6 [cytoplasm] => Deoxyuridine-5'-Diphosphate [cytoplasm] + Deoxyuridine-5'-Triphosphate [mitochondrion]. DUTP transport via dUDP antiport, encoded by Slc25a19.
- ADP [mitochondrion] + Deoxyuridine-5'-Diphosphate [cytoplasm] + 0.202185 prot_Q80XJ6 [cytoplasm] => ADP [cytoplasm] + Deoxyuridine-5'-Diphosphate [mitochondrion]. DUDP transport via ADP antiport, encoded by Slc25a19.
- Deoxythymidine-5'-Triphosphate [cytoplasm] + Deoxyuridine-5'-Diphosphate [mitochondrion] + 0.28993 prot_Q80XJ6 [cytoplasm] => Deoxythymidine-5'-Triphosphate [mitochondrion] + Deoxyuridine-5'-Diphosphate [cytoplasm]. DTTP transport via dUDP antiport, encoded by Slc25a19.
- ATP [mitochondrion] + Deoxyuridine-5'-Diphosphate [cytoplasm] + 0.224157 prot_Q80XJ6 [cytoplasm] => ATP [cytoplasm] + Deoxyuridine-5'-Diphosphate [mitochondrion]. DUDP transport via ATP antiport, encoded by Slc25a19.
- Deoxyadenosine Triphosphate [cytoplasm] + Deoxyuridine-5'-Diphosphate [mitochondrion] + 0.28993 prot_Q80XJ6 [cytoplasm] => Deoxyadenosine Triphosphate [mitochondrion] + Deoxyuridine-5'-Diphosphate [cytoplasm]. DATP transport via dUDP antiport, encoded by Slc25a19.
- Deoxycytidine-5'-Triphosphate [cytoplasm] + Deoxyuridine-5'-Diphosphate [mitochondrion] + 0.21378 prot_Q80XJ6 [cytoplasm] => Deoxycytidine-5'-Triphosphate [mitochondrion] + Deoxyuridine-5'-Diphosphate [cytoplasm]. DCTP transport via dUDP antiport, encoded by Slc25a19.
- Deoxyguanosine-5'-Triphosphate [cytoplasm] + Deoxyuridine-5'-Diphosphate [mitochondrion] + 0.28993 prot_Q80XJ6 [cytoplasm] => Deoxyguanosine-5'-Triphosphate [mitochondrion] + Deoxyuridine-5'-Diphosphate [cytoplasm]. DGTP transport via dUDP antiport, encoded by Slc25a19.
- Deoxyguanosine-5'-Diphosphate [mitochondrion] + Deoxyuridine-5'-Triphosphate [cytoplasm] + 0.319055 prot_Q80XJ6 [cytoplasm] => Deoxyguanosine-5'-Diphosphate [cytoplasm] + Deoxyuridine-5'-Triphosphate [mitochondrion]. DUTP transport via dGDP antiport, encoded by Slc25a19.
- Deoxyguanosine-5'-Diphosphate [mitochondrion] + Deoxythymidine-5'-Triphosphate [cytoplasm] + 0.315291 prot_Q80XJ6 [cytoplasm] => Deoxyguanosine-5'-Diphosphate [cytoplasm] + Deoxythymidine-5'-Triphosphate [mitochondrion]. DTTP transport via dGDP antiport, encoded by Slc25a19.
- Deoxycytidine-5'-Triphosphate [cytoplasm] + Deoxyguanosine-5'-Diphosphate [mitochondrion] + 0.21378 prot_Q80XJ6 [cytoplasm] => Deoxycytidine-5'-Triphosphate [mitochondrion] + Deoxyguanosine-5'-Diphosphate [cytoplasm]. DCTP transport via dGDP antiport, encoded by Slc25a19.
- Deoxyguanosine-5'-Diphosphate [mitochondrion] + Deoxyguanosine-5'-Triphosphate [cytoplasm] + 1.06438 prot_Q80XJ6 [cytoplasm] => Deoxyguanosine-5'-Diphosphate [cytoplasm] + Deoxyguanosine-5'-Triphosphate [mitochondrion]. DGTP transport via dGDP antiport, encoded by Slc25a19.
- Deoxyadenosine Triphosphate [cytoplasm] + Deoxyguanosine-5'-Diphosphate [mitochondrion] + 0.3376 prot_Q80XJ6 [cytoplasm] => Deoxyadenosine Triphosphate [mitochondrion] + Deoxyguanosine-5'-Diphosphate [cytoplasm]. DATP transport via dGDP antiport, encoded by Slc25a19.
- H+ [cytoplasm] + (R)-Lactate [cytoplasm] + 0.501394 prot_P53986 [cytoplasm] => H+ [mitochondrion] + (R)-Lactate [mitochondrion]. D lactate transport  mitochondrial, encoded by Slc16a1.
- H+ [mitochondrion] + (R)-Lactate [mitochondrion] + 0.501394 prot_P53986 [cytoplasm] => H+ [cytoplasm] + (R)-Lactate [cytoplasm]. D lactate transport  mitochondrial (reversible), encoded by Slc16a1.
- Formaldehyde [mitochondrion] => Formaldehyde [cytoplasm]. Formaldehyde transport via diffusion (mitochondrial), no gene assigned.
- Formaldehyde [cytoplasm] => Formaldehyde [mitochondrion]. Formaldehyde transport via diffusion (mitochondrial) (reversible), no gene assigned.
- Formate [mitochondrion] => Formate [cytoplasm]. Formate mitochondrial transport, no gene assigned.
- Formate [cytoplasm] => Formate [mitochondrion]. Formate mitochondrial transport (reversible), no gene assigned.
- 5-Formiminotetrahydrofolate + 2 H+ + 848.287 prot_Q91XD4 => 5,10-Methenyltetrahydrofolate + Ammonium in the cytoplasm. Formimidoyltransferase cyclodeaminase reversible (EC 4.3.1.4), encoded by Ftcd.
- 5,10-Methenyltetrahydrofolate + Ammonium + 848.287 prot_Q91XD4 => 5-Formiminotetrahydrofolate + 2 H+ in the cytoplasm. Formimidoyltransferase cyclodeaminase reversible (reversible) (EC 4.3.1.4), encoded by Ftcd.
- L-Glutamate 5-Semialdehyde [mitochondrion] => L-Glutamate 5-Semialdehyde [cytoplasm]. Glutamate semi-aldehyde transport, mitochondrial, no gene assigned.
- L-Glutamate 5-Semialdehyde [cytoplasm] => L-Glutamate 5-Semialdehyde [mitochondrion]. Glutamate semi-aldehyde transport, mitochondrial (reversible), no gene assigned.
- Glyoxylate [cytoplasm] => Glyoxylate [mitochondrion]. Glyoxylate transport, mitochondrial, no gene assigned.
- Glyoxylate [mitochondrion] => Glyoxylate [cytoplasm]. Glyoxylate transport, mitochondrial (reversible), no gene assigned.
- Glycine Betaine [mitochondrion] => Glycine Betaine [cytoplasm]. Glycine betaine transport via diffusion (mitochondria to cytosol), no gene assigned.
- Glycine Betaine [cytoplasm] => Glycine Betaine [mitochondrion]. Glycine betaine transport via diffusion (mitochondria to cytosol) (reversible), no gene assigned.
- Glycolate [cytoplasm] => Glycolate [mitochondrion]. Glycolate transport, mitochondria, no gene assigned.
- Glycolate [mitochondrion] => Glycolate [cytoplasm]. Glycolate transport, mitochondria (reversible), no gene assigned.
- Glycerol [cytoplasm] => Glycerol [mitochondrion]. Glycerol transport, no gene assigned.
- Glycerol [mitochondrion] => Glycerol [cytoplasm]. Glycerol transport (reversible), no gene assigned.
- Glycine [cytoplasm] => Glycine [mitochondrion]. Glycine passive transport to mitochondria, no gene assigned.
- Glycine [mitochondrion] => Glycine [cytoplasm]. Glycine passive transport to mitochondria (reversible), no gene assigned.
- Hydroxymethylglutaryl Coenzyme A [cytoplasm] => Hydroxymethylglutaryl Coenzyme A [mitochondrion]. Hydroxymethylglutaryl CoA reversible mitochondrial transport, no gene assigned.
- Hydroxymethylglutaryl Coenzyme A [mitochondrion] => Hydroxymethylglutaryl Coenzyme A [cytoplasm]. Hydroxymethylglutaryl CoA reversible mitochondrial transport (reversible), no gene assigned.
- Pentanoyl Coenzyme A [cytoplasm] => Pentanoyl Coenzyme A [mitochondrion]. HMR 0166, no gene assigned.
- Pentanoyl Coenzyme A [mitochondrion] => Pentanoyl Coenzyme A [cytoplasm]. HMR 0166 (reversible), no gene assigned.
- Heptanoyl Coenzyme A [cytoplasm] => Heptanoyl Coenzyme A [mitochondrion]. HMR 0172, no gene assigned.
- Heptanoyl Coenzyme A [mitochondrion] => Heptanoyl Coenzyme A [cytoplasm]. HMR 0172 (reversible), no gene assigned.
- Nonanoyl Coenzyme A [cytoplasm] => Nonanoyl Coenzyme A [mitochondrion]. HMR 0178, no gene assigned.
- Nonanoyl Coenzyme A [mitochondrion] => Nonanoyl Coenzyme A [cytoplasm]. HMR 0178 (reversible), no gene assigned.
- Decanoyl Coenzyme A (N-C10:0 Coenzyme A) [cytoplasm] => Decanoyl Coenzyme A (N-C10:0 Coenzyme A) [mitochondrion]. HMR 0182, no gene assigned.
- Decanoyl Coenzyme A (N-C10:0 Coenzyme A) [mitochondrion] => Decanoyl Coenzyme A (N-C10:0 Coenzyme A) [cytoplasm]. HMR 0182 (reversible), no gene assigned.
- Undecanoyl Coenzyme A [cytoplasm] => Undecanoyl Coenzyme A [mitochondrion]. HMR 0185, no gene assigned.
- Undecanoyl Coenzyme A [mitochondrion] => Undecanoyl Coenzyme A [cytoplasm]. HMR 0185 (reversible), no gene assigned.
- Cardiolipin [cytoplasm] => Cardiolipin [mitochondrion]. HMR 0587, no gene assigned.
- Cardiolipin [mitochondrion] => Cardiolipin [cytoplasm]. HMR 0587 (reversible), no gene assigned.
- 5(S)-Hydroperoxyeicosatetraenoic Acid [cytoplasm] => 5(S)-Hydroperoxyeicosatetraenoic Acid [mitochondrion]. HMR 0962, no gene assigned.
- 5(S)-Hydroperoxyeicosatetraenoic Acid [mitochondrion] => 5(S)-Hydroperoxyeicosatetraenoic Acid [cytoplasm]. HMR 0962 (reversible), no gene assigned.
- 20-COOH-10,11-Dihydro-Leukotriene B4 [cytoplasm] => 20-COOH-10,11-Dihydro-Leukotriene B4 [mitochondrion]. HMR 1243, no gene assigned.
- 20-COOH-10,11-Dihydro-Leukotriene B4 [mitochondrion] => 20-COOH-10,11-Dihydro-Leukotriene B4 [cytoplasm]. HMR 1243 (reversible), no gene assigned.
- 10,11-Dihydro-12-Epi-Leukotriene B4 [cytoplasm] => 10,11-Dihydro-12-Epi-Leukotriene B4 [mitochondrion]. HMR 1284, no gene assigned.
- 10,11-Dihydro-12-Epi-Leukotriene B4 [mitochondrion] => 10,11-Dihydro-12-Epi-Leukotriene B4 [cytoplasm]. HMR 1284 (reversible), no gene assigned.
- 245.278 prot_Q4LDG0 [cytoplasm] + 3Alpha,7Alpha,12Alpha-Trihydroxy-5Beta-Cholestanoate [cytoplasm] => 3Alpha,7Alpha,12Alpha-Trihydroxy-5Beta-Cholestanoate [mitochondrion]. Cholate Coenzyme A Ligase, encoded by Slc27a5.
- 245.278 prot_Q4LDG0 [cytoplasm] + 3Alpha,7Alpha,12Alpha-Trihydroxy-5Beta-Cholestanoate [mitochondrion] => 3Alpha,7Alpha,12Alpha-Trihydroxy-5Beta-Cholestanoate [cytoplasm]. Cholate Coenzyme A Ligase (reversible), encoded by Slc27a5.
- 8.65956 prot_O35488 [cytoplasm] + 3Alpha,7Alpha,12Alpha-Trihydroxy-5Beta-Cholestanoate [cytoplasm] => 3Alpha,7Alpha,12Alpha-Trihydroxy-5Beta-Cholestanoate [mitochondrion]. Cholate Coenzyme A Ligase, encoded by Slc27a2.
- 8.65956 prot_O35488 [cytoplasm] + 3Alpha,7Alpha,12Alpha-Trihydroxy-5Beta-Cholestanoate [mitochondrion] => 3Alpha,7Alpha,12Alpha-Trihydroxy-5Beta-Cholestanoate [cytoplasm]. Cholate Coenzyme A Ligase (reversible), encoded by Slc27a2.
- (25R)-3Alpha,7Alpha,12Alpha-Trihydroxy-5Beta-Cholestan-26-Oyl Coenzyme A [cytoplasm] + 2.2834 prot_O88962 [cytoplasm] => (25R)-3Alpha,7Alpha,12Alpha-Trihydroxy-5Beta-Cholestan-26-Oyl Coenzyme A [mitochondrion]. 7Alpha-Hydroxycholest-4-En-3-One 12Alpha-Hydroxylase, encoded by Cyp8b1.
- (25R)-3Alpha,7Alpha,12Alpha-Trihydroxy-5Beta-Cholestan-26-Oyl Coenzyme A [mitochondrion] + 2.2834 prot_O88962 [cytoplasm] => (25R)-3Alpha,7Alpha,12Alpha-Trihydroxy-5Beta-Cholestan-26-Oyl Coenzyme A [cytoplasm]. 7Alpha-Hydroxycholest-4-En-3-One 12Alpha-Hydroxylase (reversible), encoded by Cyp8b1.
- 27-Hydroxycholesterol [cytoplasm] => 27-Hydroxycholesterol [mitochondrion]. HMR 1764, no gene assigned.
- 27-Hydroxycholesterol [mitochondrion] => 27-Hydroxycholesterol [cytoplasm]. HMR 1764 (reversible), no gene assigned.
- Calcitriol [cytoplasm] => Calcitriol [mitochondrion]. HMR 2127, no gene assigned.
- Calcitriol [mitochondrion] => Calcitriol [cytoplasm]. HMR 2127 (reversible), no gene assigned.
- Nicotinamide Ribotide [cytoplasm] => Nicotinamide Ribotide [mitochondrion]. HMR 4266, no gene assigned.
- Nicotinamide Ribotide [mitochondrion] => Nicotinamide Ribotide [cytoplasm]. HMR 4266 (reversible), no gene assigned.
- Protoporphyrin [cytoplasm] + 11.263 prot_O70322 [cytoplasm] => Protoporphyrin [mitochondrion]. HMR 4756, encoded by Abcb6.
- Protoporphyrin [mitochondrion] + 11.263 prot_O70322 [cytoplasm] => Protoporphyrin [cytoplasm]. HMR 4756 (reversible), encoded by Abcb6.
- Dihydrolipoamide [cytoplasm] + H+ [cytoplasm] => Dihydrolipoamide [mitochondrion] + H+ [mitochondrion]. HMR 6408, no gene assigned.
- Dihydrolipoamide [mitochondrion] + H+ [mitochondrion] => Dihydrolipoamide [cytoplasm] + H+ [cytoplasm]. HMR 6408 (reversible), no gene assigned.
- H+ [cytoplasm] + 0.00605086 prot_D3Z563 [cytoplasm] + Succinyl Coenzyme A [cytoplasm] => H+ [mitochondrion] + Succinyl Coenzyme A [mitochondrion]. HMR 7757, encoded by Dbi.
- H+ [mitochondrion] + 0.00605086 prot_D3Z563 [cytoplasm] + Succinyl Coenzyme A [mitochondrion] => H+ [cytoplasm] + Succinyl Coenzyme A [cytoplasm]. HMR 7757 (reversible), encoded by Dbi.
- Choloyl Coenzyme A [cytoplasm] + H+ [cytoplasm] + 0.21618 prot_D3Z563 [cytoplasm] => Choloyl Coenzyme A [mitochondrion] + H+ [mitochondrion]. HMR 7758, encoded by Dbi.
- Choloyl Coenzyme A [mitochondrion] + H+ [mitochondrion] + 0.21618 prot_D3Z563 [cytoplasm] => Choloyl Coenzyme A [cytoplasm] + H+ [cytoplasm]. HMR 7758 (reversible), encoded by Dbi.
- (S)-Lactaldehyde [cytoplasm] => (S)-Lactaldehyde [mitochondrion]. HMR 8505, no gene assigned.
- (S)-Lactaldehyde [mitochondrion] => (S)-Lactaldehyde [cytoplasm]. HMR 8505 (reversible), no gene assigned.
- (R)-S-Lactoylglutathionate [cytoplasm] => (R)-S-Lactoylglutathionate [mitochondrion]. HMR 8510, no gene assigned.
- (R)-S-Lactoylglutathionate [mitochondrion] => (R)-S-Lactoylglutathionate [cytoplasm]. HMR 8510 (reversible), no gene assigned.
- 3-Hydroxypyruvate [cytoplasm] => 3-Hydroxypyruvate [mitochondrion]. HMR 8776, no gene assigned.
- 3-Hydroxypyruvate [mitochondrion] => 3-Hydroxypyruvate [cytoplasm]. HMR 8776 (reversible), no gene assigned.
- Itaconic Acid [cytoplasm] => Itaconic Acid [mitochondrion]. HMR 9174, no gene assigned.
- Itaconic Acid [mitochondrion] => Itaconic Acid [cytoplasm]. HMR 9174 (reversible), no gene assigned.
- Hexanoate (N-C6:0) [mitochondrion] => Hexanoate (N-C6:0) [cytoplasm]. Transport of Hexanoate (N-C6:0), Mitochondrial, no gene assigned.
- Hexanoate (N-C6:0) [cytoplasm] => Hexanoate (N-C6:0) [mitochondrion]. Transport of Hexanoate (N-C6:0), Mitochondrial (reversible), no gene assigned.
- Indol-3-Ylacetaldehyde [cytoplasm] => Indol-3-Ylacetaldehyde [mitochondrion]. Indole 3 acetaldehyde mitochondrial transport via diffusion, no gene assigned.
- Indol-3-Ylacetaldehyde [mitochondrion] => Indol-3-Ylacetaldehyde [cytoplasm]. Indole 3 acetaldehyde mitochondrial transport via diffusion (reversible), no gene assigned.
- L-Isoleucine [mitochondrion] => L-Isoleucine [cytoplasm]. Isoleucine transport from mitochondria to cytosol, no gene assigned.
- L-Isoleucine [cytoplasm] => L-Isoleucine [mitochondrion]. Isoleucine transport from mitochondria to cytosol (reversible), no gene assigned.
- Indole-3-Acetate [cytoplasm] => Indole-3-Acetate [mitochondrion]. Indole 3 acetate mitochondrial transport via diffusion, no gene assigned.
- Indole-3-Acetate [mitochondrion] => Indole-3-Acetate [cytoplasm]. Indole 3 acetate mitochondrial transport via diffusion (reversible), no gene assigned.
- L-Leucine [cytoplasm] => L-Leucine [mitochondrion]. Leucine mitochondrial transport, no gene assigned.
- L-Leucine [mitochondrion] => L-Leucine [cytoplasm]. Leucine mitochondrial transport (reversible), no gene assigned.
- H+ [mitochondrion] + Lipoamide [mitochondrion] => H+ [cytoplasm] + Lipoamide [cytoplasm]. Transport of Lipoamide, Mitochondrial, no gene assigned.
- H+ [cytoplasm] + Lipoamide [cytoplasm] => H+ [mitochondrion] + Lipoamide [mitochondrion]. Transport of Lipoamide, Mitochondrial (reversible), no gene assigned.
- 5,10-Methylenetetrahydrofolate [cytoplasm] => 5,10-Methylenetetrahydrofolate [mitochondrion]. 5,10-Methylenetetrahydrofolate transport from the cytosol to the mitochondria, no gene assigned.
- 5,10-Methylenetetrahydrofolate [mitochondrion] => 5,10-Methylenetetrahydrofolate [cytoplasm]. 5,10-Methylenetetrahydrofolate transport from the cytosol to the mitochondria (reversible), no gene assigned.
- Methylmalonate [mitochondrion] => Methylmalonate [cytoplasm]. Transport of Methylmalonate, Mitochondrial, no gene assigned.
- Methylmalonate [cytoplasm] => Methylmalonate [mitochondrion]. Transport of Methylmalonate, Mitochondrial (reversible), no gene assigned.
- N-Acetyl-L-Cysteine [mitochondrion] => N-Acetyl-L-Cysteine [cytoplasm]. Transport of N-Acetyl-L-Cysteine into Cytosol, no gene assigned.
- N-Acetyl-L-Cysteine [cytoplasm] => N-Acetyl-L-Cysteine [mitochondrion]. Transport of N-Acetyl-L-Cysteine into Cytosol (reversible), no gene assigned.
- Superoxide [cytoplasm] => Superoxide [mitochondrion]. Superoxide anion transport via diffusion (mitochondria), no gene assigned.
- Superoxide [mitochondrion] => Superoxide [cytoplasm]. Superoxide anion transport via diffusion (mitochondria) (reversible), no gene assigned.
- Phenylacetaldehyde [cytoplasm] => Phenylacetaldehyde [mitochondrion]. Phenylacetaldehyde transport  mitochondrial, no gene assigned.
- Phenylacetaldehyde [mitochondrion] => Phenylacetaldehyde [cytoplasm]. Phenylacetaldehyde transport  mitochondrial (reversible), no gene assigned.
- Phosphatidate [cytoplasm] => Phosphatidate [mitochondrion]. Transport of Phosphatidate, Mitochondrial, no gene assigned.
- Phosphatidate [mitochondrion] => Phosphatidate [cytoplasm]. Transport of Phosphatidate, Mitochondrial (reversible), no gene assigned.
- ATP [cytoplasm] + H2O [cytoplasm] + Phosphatidylethanolamine [cytoplasm] + 17.0782 prot_E9Q4J5 [cytoplasm] => ADP [cytoplasm] + H+ [cytoplasm] + Phosphatidylethanolamine [mitochondrion] + Orthophosphate [cytoplasm]. Phosphatidylethanolamine flippase, encoded by Atp8a1.
- Phosphatidylethanolamine [mitochondrion] => Phosphatidylethanolamine [cytoplasm]. Phosphatidylethanolamine scramblase (reversible), no gene assigned.
- ATP [cytoplasm] + H2O [cytoplasm] + Phosphatidylethanolamine [cytoplasm] + 28.5048 prot_A0A140LHF0 [cytoplasm] => ADP [cytoplasm] + H+ [cytoplasm] + Phosphatidylethanolamine [mitochondrion] + Orthophosphate [cytoplasm]. Phosphatidylethanolamine flippase, encoded by Atp10a.
- Phosphatidylethanolamine [cytoplasm] => Phosphatidylethanolamine [mitochondrion]. Phosphatidylethanolamine scramblase, no gene assigned.
- Phosphatidylglycerol [mitochondrion] => Phosphatidylglycerol [cytoplasm]. Transport of Phosphatidylglycerol, Endoplasmatic Reticulum, no gene assigned.
- Phosphatidylglycerol [cytoplasm] => Phosphatidylglycerol [mitochondrion]. Transport of Phosphatidylglycerol, Endoplasmatic Reticulum (reversible), no gene assigned.
- Phosphatidyl Glycerol Phosphate [mitochondrion] => Phosphatidyl Glycerol Phosphate [cytoplasm]. Transport of Phosphatidyl Glycerol Phosphate, Mitochondrial, no gene assigned.
- Phosphatidyl Glycerol Phosphate [cytoplasm] => Phosphatidyl Glycerol Phosphate [mitochondrion]. Transport of Phosphatidyl Glycerol Phosphate, Mitochondrial (reversible), no gene assigned.
- Phenylacetylglycine [mitochondrion] => Phenylacetylglycine [cytoplasm]. Transport of Phenylacetylglycine, Mitochondrial, no gene assigned.
- Phenylacetylglycine [cytoplasm] => Phenylacetylglycine [mitochondrion]. Transport of Phenylacetylglycine, Mitochondrial (reversible), no gene assigned.
- Protoheme [mitochondrion] => Protoheme [cytoplasm]. Protoheme transport (mitochondria), no gene assigned.
- Protoheme [cytoplasm] => Protoheme [mitochondrion]. Protoheme transport (mitochondria) (reversible), no gene assigned.
- H+ [cytoplasm] + L-Phenylalanine [cytoplasm] => H+ [mitochondrion] + L-Phenylalanine [mitochondrion]. Phenylalanine mitochondrial transport via proton symport, no gene assigned.
- H+ [cytoplasm] + L-Phenylalanine [mitochondrion] => H+ [mitochondrion] + L-Phenylalanine [cytoplasm]. Transport reaction, no gene assigned.
- H+ [mitochondrion] + Keto-Phenylpyruvate [mitochondrion] + 0.00131164 prot_A0A0A6YY89 [cytoplasm] + 0.00282958 prot_D3YWY6 [cytoplasm] => H+ [cytoplasm] + Keto-Phenylpyruvate [cytoplasm]. Transport of Phenylpyruvate via Proton Symport, Mitochondrial, encoded by Mpc1 and Mpc2.
- H+ [cytoplasm] + Keto-Phenylpyruvate [cytoplasm] + 0.00131164 prot_A0A0A6YY89 [cytoplasm] + 0.00282958 prot_D3YWY6 [cytoplasm] => H+ [mitochondrion] + Keto-Phenylpyruvate [mitochondrion]. Transport of Phenylpyruvate via Proton Symport, Mitochondrial (reversible), encoded by Mpc1 and Mpc2.
- Propanoyl Coenzyme A [cytoplasm] => Propanoyl Coenzyme A [mitochondrion]. Propanoyl-CoA transport, mitochondria, no gene assigned.
- Propanoyl Coenzyme A [mitochondrion] => Propanoyl Coenzyme A [cytoplasm]. Propanoyl-CoA transport, mitochondria (reversible), no gene assigned.
- Pregnenolone [cytoplasm] => Pregnenolone [mitochondrion]. Pregnenolone intracellular transport, no gene assigned.
- Pregnenolone [mitochondrion] => Pregnenolone [cytoplasm]. Pregnenolone intracellular transport (reversible), no gene assigned.
- Prostaglandin E2 [mitochondrion] => Prostaglandin E2 [cytoplasm]. Transport of Prostaglandin E2, Mitochondrial, no gene assigned.
- Prostaglandin E2 [cytoplasm] => Prostaglandin E2 [mitochondrion]. Transport of Prostaglandin E2, Mitochondrial (reversible), no gene assigned.
- L-Saccharopinate [cytoplasm] => L-Saccharopinate [mitochondrion]. Transport of L-Saccharopinate, Intracellular, no gene assigned.
- L-Saccharopinate [mitochondrion] => L-Saccharopinate [cytoplasm]. Transport of L-Saccharopinate, Intracellular (reversible), no gene assigned.
- Succinic Semialdehyde [mitochondrion] => Succinic Semialdehyde [cytoplasm]. Transport of Succinic Semialdehyde, Mitochondrial, no gene assigned.
- Succinic Semialdehyde [cytoplasm] => Succinic Semialdehyde [mitochondrion]. Transport of Succinic Semialdehyde, Mitochondrial (reversible), no gene assigned.
- Trans-4-Coumarate [mitochondrion] => Trans-4-Coumarate [cytoplasm]. Transport of Trans-4-Coumarate, Mitochondrial, no gene assigned.
- Trans-4-Coumarate [cytoplasm] => Trans-4-Coumarate [mitochondrion]. Transport of Trans-4-Coumarate, Mitochondrial (reversible), no gene assigned.
- (9Z,12Z,15Z,18Z,21Z)-Tetracosapentaenoyl Coenzyme A [cytoplasm] => (9Z,12Z,15Z,18Z,21Z)-Tetracosapentaenoyl Coenzyme A [mitochondrion]. Fatty Acid Intracellular Transport, Mitochondrial, no gene assigned.
- (9Z,12Z,15Z,18Z,21Z)-Tetracosapentaenoyl Coenzyme A [mitochondrion] => (9Z,12Z,15Z,18Z,21Z)-Tetracosapentaenoyl Coenzyme A [cytoplasm]. Fatty Acid Intracellular Transport, Mitochondrial (reversible), no gene assigned.
- Tetracosa-6,9,12,15,18-All-Cis-Pentaenoyl Coenzyme A [cytoplasm] => Tetracosa-6,9,12,15,18-All-Cis-Pentaenoyl Coenzyme A [mitochondrion]. Fatty Acid Intracellular Transport, Mitochondrial, no gene assigned.
- Tetracosa-6,9,12,15,18-All-Cis-Pentaenoyl Coenzyme A [mitochondrion] => Tetracosa-6,9,12,15,18-All-Cis-Pentaenoyl Coenzyme A [cytoplasm]. Fatty Acid Intracellular Transport, Mitochondrial (reversible), no gene assigned.
- (9Z,12Z,15Z,18Z)-Tetracosatetraenoyl Coenzyme A [cytoplasm] => (9Z,12Z,15Z,18Z)-Tetracosatetraenoyl Coenzyme A [mitochondrion]. Fatty Acid Intracellular Transport, Mitochondrial, no gene assigned.
- (9Z,12Z,15Z,18Z)-Tetracosatetraenoyl Coenzyme A [mitochondrion] => (9Z,12Z,15Z,18Z)-Tetracosatetraenoyl Coenzyme A [cytoplasm]. Fatty Acid Intracellular Transport, Mitochondrial (reversible), no gene assigned.
- 5,6,7,8-Tetrahydrofolate [cytoplasm] => 5,6,7,8-Tetrahydrofolate [mitochondrion]. 5,6,7,8-Tetrahydrofolate transport, diffusion, mitochondrial, no gene assigned.
- 5,6,7,8-Tetrahydrofolate [mitochondrion] => 5,6,7,8-Tetrahydrofolate [cytoplasm]. 5,6,7,8-Tetrahydrofolate transport, diffusion, mitochondrial (reversible), no gene assigned.
- H2O [mitochondrion] + Thiamin Monophosphate [cytoplasm] => H2O [cytoplasm] + Thiamin Monophosphate [mitochondrion]. Thiamine monophosphate transport, mitochondrial, no gene assigned.
- H2O [cytoplasm] + Thiamin Monophosphate [mitochondrion] => H2O [mitochondrion] + Thiamin Monophosphate [cytoplasm]. Thiamine monophosphate transport, mitochondrial (reversible), no gene assigned.
- 4.86486 prot_A8VP81 [cytoplasm] + Thymidine [cytoplasm] => Thymidine [mitochondrion]. Thymd transport, encoded by Slc29a1.
- 4.86486 prot_A8VP81 [cytoplasm] + Thymidine [mitochondrion] => Thymidine [cytoplasm]. Thymd transport (reversible), encoded by Slc29a1.
- L-Valine [cytoplasm] => L-Valine [mitochondrion]. Valine reversible mitochondrial transport, no gene assigned.
- L-Valine [mitochondrion] => L-Valine [cytoplasm]. Valine reversible mitochondrial transport (reversible), no gene assigned.
- 27-Hydroxycholesterol [endoplasmic_reticulum] => 27-Hydroxycholesterol [mitochondrion]. 27 hydroxy cholesterol transport, no gene assigned.
- 27-Hydroxycholesterol [mitochondrion] => 27-Hydroxycholesterol [endoplasmic_reticulum]. 27 hydroxy cholesterol transport (reversible), no gene assigned.
- 27-Hydroxycholesterol [mitochondrion] => 27-Hydroxycholesterol [cytoplasm]. Transport of 26-Hydroxycholesterol, Intracellular, no gene assigned.
- 27-Hydroxycholesterol [cytoplasm] => 27-Hydroxycholesterol [mitochondrion]. Transport of 26-Hydroxycholesterol, Intracellular (reversible), no gene assigned.
- 5Beta-Cholestane-3Alpha,7Alpha-Diol [cytoplasm] => 5Beta-Cholestane-3Alpha,7Alpha-Diol [mitochondrion]. Lipid, flip-flop intracellular transport, no gene assigned.
- 5Beta-Cholestane-3Alpha,7Alpha-Diol [mitochondrion] => 5Beta-Cholestane-3Alpha,7Alpha-Diol [cytoplasm]. Lipid, flip-flop intracellular transport (reversible), no gene assigned.
- 5Beta-Cholestane-3Alpha,7Alpha,12Alpha-Triol [cytoplasm] => 5Beta-Cholestane-3Alpha,7Alpha,12Alpha-Triol [mitochondrion]. Lipid, flip-flop intracellular transport, no gene assigned.
- 5Beta-Cholestane-3Alpha,7Alpha,12Alpha-Triol [mitochondrion] => 5Beta-Cholestane-3Alpha,7Alpha,12Alpha-Triol [cytoplasm]. Lipid, flip-flop intracellular transport (reversible), no gene assigned.
- Putrescine [mitochondrion] => Putrescine [cytoplasm]. Active transport, no gene assigned.
- Putrescine [cytoplasm] => Putrescine [mitochondrion]. Active transport (reversible), no gene assigned.
- Pantetheine [mitochondrion] => Pantetheine [cytoplasm]. Facilitated diffusion, no gene assigned.
- Pantetheine [cytoplasm] => Pantetheine [mitochondrion]. Facilitated diffusion (reversible), no gene assigned.
- 5Beta-Cholestane-3Alpha,7Alpha,26-Triol [mitochondrion] => 5Beta-Cholestane-3Alpha,7Alpha,26-Triol [cytoplasm]. Postulated transport reaction, no gene assigned.
- 5Beta-Cholestane-3Alpha,7Alpha,26-Triol [cytoplasm] => 5Beta-Cholestane-3Alpha,7Alpha,26-Triol [mitochondrion]. Postulated transport reaction (reversible), no gene assigned.
- Deoxythymidine-5'-Phosphate [cytoplasm] => Deoxythymidine-5'-Phosphate [mitochondrion]. Facilitated diffusion, no gene assigned.
- Deoxythymidine-5'-Phosphate [mitochondrion] => Deoxythymidine-5'-Phosphate [cytoplasm]. Facilitated diffusion (reversible), no gene assigned.
- 2-Oxobutanoate [cytoplasm] + H+ [cytoplasm] + 13.3701 prot_O70451 [cytoplasm] => 2-Oxobutanoate [mitochondrion] + H+ [mitochondrion]. TCDB:2.A.1.13.5 TCDB:2.A.1.13.1, encoded by Slc16a7.
- 2-Oxobutanoate [mitochondrion] + H+ [cytoplasm] + 13.3701 prot_O70451 [cytoplasm] => 2-Oxobutanoate [cytoplasm] + H+ [mitochondrion]. TCDB:2.A.1.13.5 TCDB:2.A.1.13.1, encoded by Slc16a7.
- 2-Oxobutanoate [cytoplasm] + H+ [cytoplasm] + 0.662852 prot_P53986 [cytoplasm] => 2-Oxobutanoate [mitochondrion] + H+ [mitochondrion]. TCDB:2.A.1.13.5 TCDB:2.A.1.13.1, encoded by Slc16a1.
- 2-Oxobutanoate [mitochondrion] + H+ [cytoplasm] + 0.662852 prot_P53986 [cytoplasm] => 2-Oxobutanoate [cytoplasm] + H+ [mitochondrion]. TCDB:2.A.1.13.5 TCDB:2.A.1.13.1, encoded by Slc16a1.
- Octadecenoyl Coenzyme A (N-C18:1 Coenzyme A) [cytoplasm] => Octadecenoyl Coenzyme A (N-C18:1 Coenzyme A) [mitochondrion]. Postulated transport reaction, no gene assigned.
- Octadecenoyl Coenzyme A (N-C18:1 Coenzyme A) [mitochondrion] => Octadecenoyl Coenzyme A (N-C18:1 Coenzyme A) [cytoplasm]. Postulated transport reaction (reversible), no gene assigned.
- Palmitoleyl Coenzyme A [cytoplasm] => Palmitoleyl Coenzyme A [mitochondrion]. Postulated transport reaction, no gene assigned.
- Palmitoleyl Coenzyme A [mitochondrion] => Palmitoleyl Coenzyme A [cytoplasm]. Postulated transport reaction (reversible), no gene assigned.
- L-Homoserine [mitochondrion] => L-Homoserine [cytoplasm]. Transport of L-Homoserine, Mitochondrial, no gene assigned.
- L-Homoserine [cytoplasm] => L-Homoserine [mitochondrion]. Transport of L-Homoserine, Mitochondrial (reversible), no gene assigned.
- L-Allysine [cytoplasm] + L-2-Aminoadipate [mitochondrion] => L-Allysine [mitochondrion] + L-2-Aminoadipate [cytoplasm]. Postulated transport reaction, no gene assigned.
- L-Allysine [mitochondrion] + L-2-Aminoadipate [cytoplasm] => L-Allysine [cytoplasm] + L-2-Aminoadipate [mitochondrion]. Postulated transport reaction (reversible), no gene assigned.